ModelinRefCondition_4mop_c (bgoli/cbmpy-dev), a genome-scale metabolic model of an organism or community that the file does not name: subsystems with one or two reactions
The model file names no subsystems; reactions are grouped by the subsystem or pathway that their identifiers have in BiGG, VMH, KEGG or MetaCyc, so a group may be only a fragment of its pathway.

- ATP + Ammonium + UTP → ADP + 2 H+ + Phosphate + CTP in the cytosol. CTP synthase (NH3) (EC 6.3.4.2), no gene assigned.
Subsystem: Nucleotide Metabolism

- Undecaprenyl-diphospho-N-acetylmuramoyl-(N-acetylglucosamine)-L-ala-D-glu-meso-2,6-diaminopimeloyl-D-ala-D-ala → H+ + Peptidoglycan subunit of Synechocystis sp. PCC8603 + Undecaprenyl diphosphate in the cytosol. Peptidoglycan subunit synthesis Synechocystis sp. PCC6803, no gene assigned.
- Peptidoglycan subunit of Synechocystis sp. PCC8603 [cytosol] → Peptidoglycan subunit of Synechocystis sp. PCC8603 [periplasm]. Flypase, no gene assigned.
Subsystem: Peptidoglycan biosynthesis

- O2 + Pyridoxine ⇌ Hydrogen peroxide + Pyridoxal in the cytosol. pyridoxine oxidase (EC 1.1.3.12, 1.4.3.5), no gene assigned.
- O2 + Pyridoxine 5'-phosphate ⇌ Hydrogen peroxide + Pyridoxal 5'-phosphate in the cytosol. pyridoxine 5'-phosphate oxidase, no gene assigned.
Subsystem: Vitamin B6 metabolism

- H2O + NADP+ + Succinic semialdehyde ⇌ 2 H+ + NADPH + Succinate in the cytosol. succinate-semialdehyde dehydrogenase (NADP) reversible, no gene assigned.
- CO2 + H2O ⇌ H+ + Bicarbonate in the cytosol. HCO3 equilibration reaction (EC 4.2.1.1), no gene assigned.
Subsystem: Butanoate metabolism

- ATP + (R)-Glycerate → ADP + H+ + 3-Phospho-D-glycerate in the cytosol. glycerate kinase (EC 2.7.1.31), no gene assigned.
- H+ + 2 Glyoxylate → CO2 + 2-Hydroxy-3-oxopropanoate in the cytosol. glyoxalate carboligase (EC 4.1.1.47), no gene assigned.
Subsystem: Glyoxylate Metabolism

- H2O + S-Adenosyl-L-methionine + Precorrin 5 → H+ + Acetate + S-Adenosyl-L-homocysteine + Precorrin 6A in the cytosol. Precorrin 5 <=> Precorrin 6X (EC 2.1.1.152), no gene assigned.
- H+ + Precorrin 8 → Hydrogenobyrinate in the cytosol. precorrin-8X methylmutase (EC 5.4.99.61), no gene assigned.
Subsystem: Cofactor biosynthesis: Vitamin B12

- 2-Amino-4-hydroxy-6-(erythro-1,2,3-trihydroxypropyl)dihydropteridine triphosphate → Inorganic triphosphate + 6-Pyruvoyl-5,6,7,8-tetrahydropterin in the cytosol. 6-pyruvoyltetrahydropterin synthase (EC 4.2.3.12), no gene assigned.
Subsystem: Tetrahydrobiopterin

- 2 Hydrogen peroxide → O2 + 2 H2O in the cytosol. catalase (EC 1.11.1.21, 1.11.1.6), no gene assigned.
Subsystem: ROS Detoxification

- 5 H+ + 3 O2 + 3 NADPH + Protoheme → 3 H2O + 3 NADP+ + Biliverdin + Fe2+ + Carbon monoxide in the cytosol. Heme oxygenase 1 (EC 1.14.99.3), no gene assigned.
- H+ + NADPH + Biliverdin → NADP+ + Bilirubin in the cytosol. Nad(p)h biliverdin reductase (EC 1.3.1.24), no gene assigned.
Subsystem: Heme Degradation

- H+ + NADPH + Acetoacetyl-CoA → NADP+ + (R)-3-Hydroxybutyryl-CoA in the cytosol. acetoacetyl CoA reductase (EC 1.1.1.36), no gene assigned.
- (R)-3-Hydroxybutyryl-CoA + Growing PHB granule → CoA + PHB granule in the cytosol. PHB synthetasa, no gene assigned.
Subsystem: PHB byosynthesis

- ATP + Diphosphate ⇌ ADP + Inorganic triphosphate in the cytosol. polyphosphate kinase, no gene assigned.
Subsystem: Respiration

- O2 + D-Ribulose 1,5-bisphosphate → 2 H+ + 3-Phospho-D-glycerate + 2-Phosphoglycolate in the cytosol. Ribulose-bisphosphate carboxylase (EC 1.13.11, 4.1.1.39), no gene assigned.
Subsystem: Carbon fixation

- NAD+ + Dihydrolipoamide ⇌ H+ + NADH + Lipoamide in the cytosol. Pyruvate dehydrogenase (dihydrolipoamide dehydrogenase) reversible (EC 1.8.1, 1.8.1.4), no gene assigned.
Subsystem: TCA cycle

- NAD+ + H2O + L-Glutamate 5-semialdehyde → 2 H+ + NADH + L-Glutamate in the cytosol. puta3 (EC 1.2.1.88, 1.5.1.12), no gene assigned.
Subsystem: Amino Acid Metabolism

- 8 H+ + 6 Reduced ferredoxin + Sulfite → 3 H2O + 6 Oxidized ferredoxin + Hydrogen sulfide in the cytosol. ferredoxin-sulfite reductase (EC 1.8.7.1), no gene assigned.
Subsystem: Sulfur Cysteine and methionine metabolism

- ATP + dIDP ⇌ ADP + dITP in the cytosol. nucleoside-diphosphate kinase (ATP_dIDP) (EC 2.7.4.6), no gene assigned.
- ATP + H+ + Sulfate → Diphosphate + Adenosine 5'-phosphosulfate in the cytosol. sulfate adenylyltransferase (EC 2.7.7.4), no gene assigned.
Subsystem: Nucleotides

- 2 H2O + Cyanophycin (multi-Larginyl-poli [L--aspartic acid]) polimer (n+2) → L-Aspartate + L-Arginine + Cyanophycin (multi-Larginyl-poli [L--aspartic acid]) polimer (n) in the cytosol. Cyanophycinase, no gene assigned.
- 2 ATP + L-Aspartate + L-Arginine + Cyanophycin (multi-Larginyl-poli [L--aspartic acid]) polimer (n) → 2 ADP + 2 H+ + 2 Phosphate + Cyanophycin (multi-Larginyl-poli [L--aspartic acid]) polimer (n+2) in the cytosol. Cyanophycin sinthetase, no gene assigned.
Subsystem: cyanophycin metabolism

- FAD [cytosol] + Glycerol 3-phosphate [cytosol] → Dihydroxyacetone phosphate [cytosol] + FADH2 [extracellular space]. glycerol-3-phosphate dehydrogenase (FAD) (EC 1.1.5.3, 1.1.99.5), no gene assigned.
- CO2 + H2O + D-Ribulose 1,5-bisphosphate → 2 H+ + 2 3-Phospho-D-glycerate in the cytosol. ribulose-bisphosphate carboxylase (EC 4.1.1.39), no gene assigned.
Subsystem: Central Metabolism

- Squalene → Diploptene in the cytosol. squalene mutase (cyclizing) (EC 5.4.99.17), no gene assigned.
- H2O + Squalene → Diplopterol in the cytosol. squalene mutase (cyclizing) (EC 4.2.1.129), no gene assigned.
Subsystem: Steroid biosynthesis

- ATP + IDP ⇌ ADP + ITP in the cytosol. nucleoside-diphosphate kinase (ATP_IDP) (EC 2.7.4.6), no gene assigned.
- Diphosphate + 5-Amino-1-(5-Phospho-D-ribosyl)imidazole-4-carboxamide ⇌ 5-Phospho-alpha-D-ribose 1-diphosphate + C04051 in the cytosol. adenine phosphoribosyltransferase (EC 2.4.2.7), no gene assigned.
Subsystem: Purine metabolism

- H+ + NADPH + 2 Farnesyl diphosphate → NADP+ + 2 Diphosphate + Squalene in the cytosol. Squalene synthase (EC 2.5.1.21), no gene assigned.
Subsystem: Sterol Metabolism

- NAD+ + H2O + beta-Aminopropion aldehyde → 2 H+ + NADH + beta-Alanine in the cytosol. beta-Aminopropion aldehyde_NAD+ oxidoreductase, no gene assigned.
Subsystem: beta-Alanine metabolism

- 0.5 O2 + 2 H2O + Ammonium + Pyridoxal ⇌ 2 Hydrogen peroxide + Pyridoxamine in the cytosol. pyridoxal oxidase (EC 1.4.3.5), no gene assigned.
Subsystem: Pyridoxine Metabolism

- H+ + 5-Phospho-alpha-D-ribose 1-diphosphate + Nicotinamide → Diphosphate + NMN in the cytosol. NMN synthetase (EC 2.4.2.12), no gene assigned.
- ATP + H2O + L-Glutamine + Deamino-NAD+ → H+ + NAD+ + Diphosphate + L-Glutamate + AMP in the cytosol. NAD synthase (glutamine-hydrolysing) (EC 6.3.5.1), no gene assigned.
Subsystem: NAD Metabolism

- H+ + Phosphoenolpyruvate + IDP → Pyruvate + ITP in the cytosol. pyruvate kinase(5) (EC 2.7.1.40), no gene assigned.
- H+ + H2O + CTP → Ammonium + UTP in the cytosol. dCTP deaminase (EC 3.5.4.13), no gene assigned.
Subsystem: Pyrimidine metabolism

- H+ + NADPH ⇌ NADP+ + H2 in the cytosol. Bidirectional [NiFe] Hydrogenase (EC 1.12.1.3, 1.12.1.5), no gene assigned.
Subsystem: Hydrogen production

- H+ + Pyruvate + Lipoamide → CO2 + S-Acetyldihydrolipoamide in the cytosol. pyruvate dehydrogenase (lipoamide) (EC 1.2.4.1), no gene assigned.
- CoA + S-Acetyldihydrolipoamide ⇌ Acetyl-CoA + Dihydrolipoamide in the cytosol. pyruvate dehydrogenase (dihydrolipoamide) reversible (EC 2.3.1.12, 2.3.1.168), no gene assigned.
Subsystem: Gluconeogenesis

- ATP + L-Aspartate → ADP + 4-Phospho-L-aspartate in the cytosol. aspartate kinase, irreversible, no gene assigned.
- NAD+ + L-Homoserine ⇌ H+ + NADH + L-Aspartate 4-semialdehyde in the cytosol. homoserine dehydrogenase (NADH), no gene assigned.
Subsystem: Glycine, serine, alanine, and threonine metabolism

- Farnesyl diphosphate + 7 Isopentenyl diphosphate → 7 Diphosphate + all trans Decaprenyl diphosphate in the cytosol. decaprenyl synthase (EC 2.5.1.91), no gene assigned.
- Isopentenyl diphosphate + all trans Decaprenyl diphosphate → Diphosphate + Undecaprenyl diphosphate in the cytosol. undecaprenyl-diphosphate synthase, no gene assigned.
Subsystem: Polyprenyl Metabolism

- O2 + Phenylpyruvate → CO2 + 2-Hydroxyphenylacetate in the cytosol. Phenylpyruvate_oxygen oxidoreductase (hydroxylating,decarboxylating) (EC 1.13.11.27), no gene assigned.
Subsystem: Phenylalanine metabolism

- Bicarbonate [extracellular space] ⇌ Bicarbonate [periplasm]. Bicarbonate transport via diffusion (extracellular to periplasm), no gene assigned.
Subsystem: Transport, Outer Membrane

- D-Fructose 6-phosphate + UDPglucose → H+ + UDP + Sucrose 6-phosphate in the cytosol. sucrose phosphate synthase (EC 2.4.1.14), no gene assigned.
- H2O + Sucrose 6-phosphate → Phosphate + Sucrose in the cytosol. sucrose-phosphate phosphatase (EC 3.1.3.24), no gene assigned.
Subsystem: Glycogen and sucrose metabolism

- H+ + 3,4-Dihydroxymandelaldehyde + NADH ⇌ 3,4-Dihydroxyphenylethyleneglycol + NAD+ in the cytosol. 3,4-Dihydroxyphenylethyleneglycol_NAD+ oxidoreductase (EC 1.1.1.1), no gene assigned.
- 3-(4-Hydroxyphenyl)pyruvate + O2 → CO2 + Homogentisate in the cytosol. 4-Hydroxyphenylpyruvate_oxygen oxidoreductase (EC 1.13.11.27), no gene assigned.
Subsystem: Tyrosine metabolism

- Farnesyl diphosphate + Isopentenyl diphosphate → Diphosphate + Geranylgeranyl diphosphate in the cytosol. farnesyltranstransferase (EC 2.5.1.29), no gene assigned.
Subsystem: Cholesterol metabolism

- Oxidized ferredoxin + L-Cysteine + L-Tyrosine + 1-deoxy-D-xylulose → H+ + CO2 + H2O + Pyruvate + Ammonium + Reduced ferredoxin + 4-Hydroxy-benzyl alcohol + 4-Methyl-5-(2-hydroxyethyl)-thiazole in the cytosol. thiazole synthesis from xylulose, no gene assigned.
Subsystem: Thiamin Biosynthesis

- 2 H+ + 5-amino-1-(5-phospho-D-ribosyl)imidazole → Phosphate + 4-Amino-5-hydroxymethyl-2-methylpyrimidine + Glycolaldehyde in the cytosol. 4-amino-5-hydroxymethyl-2-methylpyrimidine synthetase, no gene assigned.
Subsystem: Thiamine metabolism

- ATP + L-Cysteine + D-4'-Phosphopantothenate → H+ + Diphosphate + AMP + N-((R)-4-Phosphopantothenoyl)-L-cysteine in the cytosol. 4'-Phosphopantothenate:L-cysteine ligase (EC 6.3.2, 6.3.2.5), no gene assigned.
Subsystem: CoA Biosynthesis

- Carbon monoxide [extracellular space] ⇌ Carbon monoxide [periplasm]. co transport via diffusion (extracellular to periplasm), no gene assigned.
Subsystem: Transport, extracellular

- H2O + L-Arginine → Urea + Ornithine in the cytosol. arginase (EC 3.5.3.1), no gene assigned.
Subsystem: Urea cycle/amino group metabolism

- ATP + D-Ribulose 5-phosphate → ADP + H+ + D-Ribulose 1,5-bisphosphate in the cytosol. phosphoribulokinase (EC 2.7.1.19), no gene assigned.
Subsystem: Calvin cycle/Pentose phosphate pathway

- Dihydroneopterin → Glycolaldehyde + 2-Amino-4-hydroxy-6-hydroxymethyl-7,8-dihydropteridine in the cytosol. dihydroneopterin aldolase, no gene assigned.
- 4-Aminobenzoate + 2-Amino-4-hydroxy-6-hydroxymethyl-7,8-dihydropteridine → H2O + Dihydropteroate in the cytosol. Dihydropteroate synthase, no gene assigned.
Subsystem: Folate biosynthesis

- ATP + H2O → ADP + Phosphate + H+ in the cytosol. Nucleoside-triphosphatase (ATP) (EC 3.6.1.15, 3.6.1.3, 3.6.1.5), no gene assigned.
Subsystem: Biomass and maintenance functions

- H+ + UTP + D-Glucose 1-phosphate ⇌ Diphosphate + UDPglucose in the cytosol. UTP-glucose-1-phosphate uridylyltransferase, no gene assigned.
- ATP + D-Galactose → ADP + H+ + alpha-D-Galactose 1-phosphate in the cytosol. galactokinase, no gene assigned.
Subsystem: Galactose metabolism

- CO2 + 5-amino-1-(5-phospho-D-ribosyl)imidazole ⇌ H+ + 5-amino-1-(5-phospho-D-ribosyl)imidazole-4-carboxylate in the cytosol. phosphoribosylaminoimidazole carboxylase (EC 4.1.1.21), no gene assigned.
Subsystem: IMP Biosynthesis

- ATP [cytosol] + H2O [cytosol] + Urea [periplasm] → ADP [cytosol] + H+ [cytosol] + Phosphate [cytosol] + Urea [cytosol]. Urea transport via ABC system (periplasm), no gene assigned.
Subsystem: Transport, ABC system

- H+ + L-Threonine O-3-phosphate → CO2 + D-1-Aminopropan-2-ol O-phosphate in the cytosol. threonine-phosphate decarboxylase, no gene assigned.
Subsystem: Vitamin B12 metabolism

- ATP + H+ + Pantetheine 4'-phosphate ⇌ Diphosphate + Dephospho-CoA in the cytosol. pantetheine-phosphate adenylyltransferase, no gene assigned.
Subsystem: COA SYNTHESIS

- NAD+ + H2O + Indole-3-acetaldehyde → 2 H+ + NADH + Indole-3-acetate in the cytosol. aldehyde dehydrogenase (indole-3-acetaldehyde, NAD) (EC 1.2.1.3), no gene assigned.
Subsystem: Tryptophan metabolism

- ATP + D-Alanyl-D-alanine + Reduced ferredoxin + UDP-N-acetylmuramoyl-L-alanyl-gamma-D-glutamyl-L-lysine → ADP + Phosphate + Oxidized ferredoxin + UDP-N-acetylmuramoyl-L-alanyl-gamma-D-glutamyl-L-lysyl-D-alanyl-D-alanine in the cytosol. UDP-N-acetylmuramoyl-L-alanyl-D-glutamyl-L-lysyl-D-alanyl-D-alanine synthetase (gamma-glutamate) (EC 6.3.2.10), no gene assigned.
Subsystem: Peptidoglycan Metabolism

- Hydrogen peroxide + 2 Reduced glutathione ⇌ 2 H2O + Oxidized glutathione in the cytosol. glutathione peridoxase, no gene assigned.
- H2O + Reduced glutathione → L-Glutamate + Cys-Gly in the cytosol. glutathione hydralase (periplasmic) (EC 3.4.19, 3.4.19.13), no gene assigned.
Subsystem: Glutathione metabolism

- NAD+ + 3-Phospho-D-glycerate → H+ + NADH + 3-Phosphohydroxypyruvate in the cytosol. phosphoglycerate dehydrogenase reversible (EC 1.1.1.95), no gene assigned.
- 5,6,7,8-Tetrahydrofolate + L-Serine ⇌ H2O + Glycine + 5,10-Methylenetetrahydrofolate in the cytosol. glycine hydroxymethyltransferase, reversible (EC 2.1.2.1), no gene assigned.
Subsystem: Glycine and Serine Metabolism

- ATP + H2O + Co2+ + Hydrogenobyrinate a,c diamide → ADP + 2 H+ + Phosphate + Cob(II)yrinate a,c diamide in the cytosol. cobaltochelatase (EC 6.6.1.2), no gene assigned.
Subsystem: Cofactor and Prosthetic Group Biosynthesis, Porphyrin and Chlorophyll Metabolism

- L-Glutamate 1-semialdehyde → 5-Amino-4-oxopentanoate in the cytosol. glutamate-1-semialdehyde aminotransferase, no gene assigned.
Subsystem: Heme synthesis

- D-Glucose 6-phosphate → 1D-myo-Inositol 1-phosphate in the cytosol. myo-Inositol-1-phosphate synthase (EC 5.5.1.4), no gene assigned.
Subsystem: Inositol phosphate metabolism

- 3 H+ + 3 NADPH + Geranylgeranyl diphosphate → 3 NADP+ + Phytyl diphosphate in the cytosol. geranylgeranyl diphosphate reductase (EC 1.3.1.83), no gene assigned.
Subsystem: Terpenoid Biosynthesis

- chorismate + Ammonium → H+ + Pyruvate + H2O + Anthranilate in the cytosol. Anthranilate synthase 2 (EC 4.1.3.27), no gene assigned.
Subsystem: Phenylalanine, tyrosine and tryptophan biosynthesis

- NAD+ + H2O + D-Glyceraldehyde ⇌ 2 H+ + NADH + (R)-Glycerate in the cytosol. D-Glyceraldehyde dehydrogenase (EC 1.2.1.3), no gene assigned.
Subsystem: Glycerolipid metabolism

- S-Adenosyl-L-methionine + Demethylphylloquinone → H+ + S-Adenosyl-L-homocysteine + Phylloquinone in the cytosol. demethylphylloquinone methyltransferase (EC 2.1.1.163), no gene assigned.
Subsystem: Phylloquinone biosynthesis

- L-Serine → Pyruvate + Ammonium in the cytosol. L-serine ammonia-lyase (EC 4.3.1.15, 4.3.1.17, 4.3.1.19), no gene assigned.
Subsystem: Glycine, serine and threonine metabolism

- Acetyl-CoA + L-Serine → CoA + O-Acetyl-L-serine in the cytosol. serine O-acetyltransferase, irreversible, no gene assigned.
Subsystem: Methionine and cysteine metabolism

- ATP + Glycine + 5-Phospho-beta-D-ribosylamine → ADP + H+ + Phosphate + N1-(5-Phospho-D-ribosyl)glycinamide in the cytosol. phosphoribosylglycinamide synthetase, no gene assigned.
- ATP + L-Aspartate + 5-amino-1-(5-phospho-D-ribosyl)imidazole-4-carboxylate ⇌ ADP + H+ + Phosphate + (S)-2-[5-Amino-1-(5-phospho-D-ribosyl)imidazole-4-carboxamido]succinate in the cytosol. phosphoribosylaminoimidazolesuccinocarboxamide synthase, no gene assigned.
Subsystem: Purine synthesis

- 2 H+ + H2O + Urea → CO2 + 2 Ammonium in the cytosol. urease (EC 3.5.1.5), no gene assigned.
Subsystem: UREA CYCLE

- H+ + Oxalate → CO2 + Formate in the cytosol. oxalate decarboxylase (EC 4.1.1.2), no gene assigned.
Subsystem: Photorespiration/Glyoxylate Degredation

- O2 [thylakoid lumen] ⇌ O2 [cytosol]. O2 transport (diffusion), lumen, no gene assigned.
- H2O [thylakoid lumen] ⇌ H2O [cytosol]. H2O transport via diffusion (tilacoid), no gene assigned.
Subsystem: Transport: Thylakoid Membrane

- H2O + UDP-N-acetyl-D-glucosamine ⇌ H+ + UDP + N-Acetyl-D-mannosamine in the cytosol. UDP-N-acetyl-D-glucosamine 2-epimerase (Hydrolysis) (EC 3.2.1.183, 5.1.3.14, 5.1.3.7), no gene assigned.
Subsystem: Aminosugar metabolism

- (S)-2-Acetolactate + H+ ⇌ CO2 + R-Acetoin in the cytosol. Acetolactate decarboxylase (EC 4.1.1.5), no gene assigned.
Subsystem: Carbohydrate Metabolism